UTP and CTP dephosphorylation I in an organism or community that the file does not name
Subsystem of GCA_000012845.1 (dienerlab/2026_strain_course), a genome-scale metabolic model of an organism or community that the file does not name. It holds 19 reactions and 6 genes.

- H2O + ATP => H+ + ADP + Phosphate in the cytosol. ATP phosphohydrolase (protein-secreting) (EC 7.1.2.2), encoded by CP000140_1_264 or CP000140_1_825 or CP000140_1_1679.
- H2O + AMP => Phosphate + Adenosine in the cytosol. Adenosine 5'-monophosphate phosphohydrolase (EC 3.1.3.5), encoded by CP000140_1_2660.
- H2O + CMP => Phosphate + Cytidine in the cytosol. Cytidine-5'-monophosphate phosphohydrolase (EC 3.1.3.5), encoded by CP000140_1_2660.
- ATP + NH3 + UTP => 2 H+ + ADP + Phosphate + CTP in the cytosol. UTP:ammonia ligase(ADP-forming) (EC 6.3.4.2), encoded by CP000140_1_518.
- H2O + ATP + L-Glutamine + UTP => 2 H+ + ADP + Phosphate + L-Glutamate + CTP in the cytosol. UTP:L-glutamine amido-ligase (ADP-forming) (EC 6.3.4.2), encoded by CP000140_1_518.
- H2O + UMP => Phosphate + Uridine in the cytosol. Uridine 5'-monophosphate phosphohydrolase (EC 3.1.3.5), encoded by CP000140_1_2660.
- H2O + IMP => Phosphate + Inosine in the cytosol. Inosine 5'-monophosphate phosphohydrolase (EC 3.1.3.5), encoded by CP000140_1_2660.
- H2O + GMP => Phosphate + Guanosine in the cytosol. Guanosine 5'-monophosphate phosphohydrolase (EC 3.1.3.5), encoded by CP000140_1_2660.
- H2O + dTMP => Phosphate + Thymidine in the cytosol. Thymidylate 5'-phosphohydrolase (EC 3.1.3.5), encoded by CP000140_1_2660.
- H2O + dCDP => 2 H+ + Phosphate + dCMP in the cytosol. dCDP nucleotidohydrolase (EC 3.6.1.9, 3.6.1.12, 3.6.1.65), encoded by CP000140_1_171.
- H2O + dCMP => Phosphate + Deoxycytidine in the cytosol. 2'-Deoxycytidine 5'-monophosphate phosphohydrolase (EC 3.1.3.5), encoded by CP000140_1_2660.
- H2O + dGMP => Phosphate + Deoxyguanosine in the cytosol. 2'-Deoxyguanosine 5'-monophosphate phosphohydrolase (EC 3.1.3.5), encoded by CP000140_1_2660.
- H2O + dAMP => Phosphate + Deoxyadenosine in the cytosol. 2'-Deoxyadenosine 5'-monophosphate phosphohydrolase (EC 3.1.3.5), encoded by CP000140_1_2660.
- H2O + dUMP => Phosphate + Deoxyuridine in the cytosol. 2'-Deoxyuridine 5'-monophosphate phosphohydrolase (EC 3.1.3.5), encoded by CP000140_1_2660.
- H2O + Nicotinamide ribonucleotide => Phosphate + N-Ribosylnicotinamide in the cytosol. Nicotinamide ribonucleotide phosphohydrolase (EC 3.1.3.5), encoded by CP000140_1_2660.
- H2O + XMP => Phosphate + Xanthosine in the cytosol. Xanthosine 5'-phosphate phosphohydrolase (EC 3.1.3.5), encoded by CP000140_1_2660.
- H2O + Nicotinate ribonucleotide => Phosphate + Nicotinate D-ribonucleoside in the cytosol. Nicotinate D-ribonucleotide phosphohydrolase (EC 3.1.3.5), encoded by CP000140_1_2660.
- H2O + 5'-Ribonucleotide => H+ + Phosphate + Ribonucleoside in the cytosol. 5'-ribonucleotide phosphohydrolase (EC 3.1.3.5), encoded by CP000140_1_2660.
- H2O + dIMP => Phosphate + Deoxyinosine in the cytosol. 5'-nucleotidase (dIMP) (EC 3.1.3.5), encoded by CP000140_1_2660.

Genes: CP000140_1_264, CP000140_1_825, CP000140_1_1679, CP000140_1_2660, CP000140_1_518, CP000140_1_171